AGORA2 Escherichia coli P0302308 14: Transport, periplasmatic (part 4 of 6)
Organism: Escherichia coli P0302308 14
1138 reactions.

reaction | equation | compartment | EC | gene rule | PMID
GLYASNabcpp: Glycyl-L-asparagine transport via ABC system, periplasmatic | ATP [cytosol] + Glycyl-L-asparagine [periplasm] + H2O [cytosol] => ADP [cytosol] + Glycyl-L-asparagine [cytosol] + H+ [cytosol] + phosphate [cytosol] | several | - | - | -
GLYASPtex: Glycyl-L-aspartate diffusion extracellular to periplasm | Glycyl-L-aspartate [extracellular space] <=> Glycyl-L-aspartate [periplasm] | several | - | - | -
GLYASPabcpp: Glycyl-L-aspartate transport via ABC system, periplasmatic | ATP [cytosol] + Glycyl-L-aspartate [periplasm] + H2O [cytosol] => ADP [cytosol] + Glycyl-L-aspartate [cytosol] + H+ [cytosol] + phosphate [cytosol] | several | - | - | -
GLYBtex: glycine betaine diffusion extracellular to periplasm | glycine betaine [extracellular space] <=> glycine betaine [periplasm] | several | - | - | -
GLYBabcpp: Glycine betaine transport via ABC system, periplasmatic | ATP [cytosol] + glycine betaine [periplasm] + H2O [cytosol] => ADP [cytosol] + glycine betaine [cytosol] + H+ [cytosol] + phosphate [cytosol] | several | - | - | -
GLYBt2rpp: Glycine betaine transport via proton symport, reversible, periplasmatic | glycine betaine [periplasm] + H+ [periplasm] <=> glycine betaine [cytosol] + H+ [cytosol] | several | - | - | -
GLYC3Ptex: Glycerol 3-phosphate diffusion extracellular to periplasm | Glycerol 3-phosphate [extracellular space] <=> Glycerol 3-phosphate [periplasm] | several | - | - | -
GLYC3Pabcpp: sn-Glycerol 3-phosphate transport via ABC system, periplasmatic | ATP [cytosol] + Glycerol 3-phosphate [periplasm] + H2O [cytosol] => ADP [cytosol] + Glycerol 3-phosphate [cytosol] + H+ [cytosol] + phosphate [cytosol] | several | 3.6.3.20 | - | -
GLYC3Ptipp: glycerol-3-phosphate transport in via proton symport irreversible, periplasmatic | Glycerol 3-phosphate [periplasm] + H+ [periplasm] => Glycerol 3-phosphate [cytosol] + H+ [cytosol] | several | - | - | -
GLYCLTtex: glycolate diffusion extracellular to periplasm | glycolate [extracellular space] <=> glycolate [periplasm] | several | - | - | -
GLYCLTt2rpp: glycolate transport via proton symport, reversible, periplasmatic | glycolate [periplasm] + H+ [periplasm] <=> glycolate [cytosol] + H+ [cytosol] | several | - | - | -
GLYCYStex: Gly-Cys diffusion extracellular to periplasm | Gly-Cys [extracellular space] <=> Gly-Cys [periplasm] | several | - | - | -
GLYCYSabcpp: Gly-Cys ABC transporter, periplasmatic | ATP [cytosol] + Gly-Cys [periplasm] + H2O [cytosol] => ADP [cytosol] + Gly-Cys [cytosol] + H+ [cytosol] + phosphate [cytosol] | several | - | - | -
GLYCtex: Glycerol diffusion extracellular to periplasm | Glycerol [extracellular space] <=> Glycerol [periplasm] | several | - | - | -
GLYCtpp: Glycerol Transport via Channel, periplasmatic | Glycerol [cytosol] <=> Glycerol [periplasm] | several | - | - | -
GLYGLNtex: Glycyl-L-glutamine diffusion extracellular to periplasm | Glycyl-L-glutamine [extracellular space] <=> Glycyl-L-glutamine [periplasm] | several | - | - | -
GLYGLNabcpp: Glycyl-L-glutamine transport via ABC system, periplasmatic | ATP [cytosol] + Glycyl-L-glutamine [periplasm] + H2O [cytosol] => ADP [cytosol] + Glycyl-L-glutamine [cytosol] + H+ [cytosol] + phosphate [cytosol] | several | - | - | -
GLYGLUtex: Glycyl-L-glutamate diffusion extracellular to periplasm | Glycyl-L-glutamate [extracellular space] <=> Glycyl-L-glutamate [periplasm] | several | - | - | -
GLYGLUabcpp: Glycyl-L-glutamate transport via ABC system, periplasmatic | ATP [cytosol] + Glycyl-L-glutamate [periplasm] + H2O [cytosol] => ADP [cytosol] + Glycyl-L-glutamate [cytosol] + H+ [cytosol] + phosphate [cytosol] | several | - | - | -
GLYLEUtex: Glycylleucine diffusion extracellular to periplasm | Glycylleucine [extracellular space] <=> Glycylleucine [periplasm] | several | - | - | -
GLYLEUPEPT1tcpp: Transport of Glycylleucine by the Apical Pept1 Amino Acid Transporters, periplasmatic | Glycylleucine [periplasm] + H+ [periplasm] => Glycylleucine [cytosol] + H+ [cytosol] | several | - | - | -
GLYMETtex: Glycyl-L-methionine diffusion extracellular to periplasm | Glycyl-L-methionine [extracellular space] <=> Glycyl-L-methionine [periplasm] | several | - | - | -
GLYMETabcpp: Glycyl-L-methionine transport via ABC system, periplasmatic | ATP [cytosol] + Glycyl-L-methionine [periplasm] + H2O [cytosol] => ADP [cytosol] + Glycyl-L-methionine [cytosol] + H+ [cytosol] + phosphate [cytosol] | several | - | - | -
GLYPHEtex: Glycylphenylalanine diffusion extracellular to periplasm | Glycylphenylalanine [extracellular space] <=> Glycylphenylalanine [periplasm] | several | - | - | -
GLYPHEabcpp: Glycyl-L-phenylalanine transport via ABC system, periplasmatic | ATP [cytosol] + Glycylphenylalanine [periplasm] + H2O [cytosol] => ADP [cytosol] + Glycylphenylalanine [cytosol] + H+ [cytosol] + phosphate [cytosol] | several | - | - | -
GLYPROtex: Glycylproline diffusion extracellular to periplasm | Glycylproline [extracellular space] <=> Glycylproline [periplasm] | several | - | - | -
GLYPROabcpp: Glycyl-L-proline transport via ABC system, periplasmatic | ATP [cytosol] + Glycylproline [periplasm] + H2O [cytosol] => ADP [cytosol] + Glycylproline [cytosol] + H+ [cytosol] + phosphate [cytosol] | several | - | - | -
GLYTYRtex: Glycyl-L-tyrosine diffusion extracellular to periplasm | Glycyl-L-tyrosine [extracellular space] <=> Glycyl-L-tyrosine [periplasm] | several | - | - | -
GLYTYRabcpp: Glycyl-L-tyrosine transport via ABC system, periplasmatic | ATP [cytosol] + Glycyl-L-tyrosine [periplasm] + H2O [cytosol] => ADP [cytosol] + Glycyl-L-tyrosine [cytosol] + H+ [cytosol] + phosphate [cytosol] | several | - | - | -
GLYtex: Glycine diffusion extracellular to periplasm | Glycine [extracellular space] <=> Glycine [periplasm] | several | - | - | -
GLYt2rpp: Glycine Reversible Transport via Proton Symport, periplasmatic | Glycine [periplasm] + H+ [periplasm] <=> Glycine [cytosol] + H+ [cytosol] | several | - | - | -
GMFL_GLCtex: Gemfibrozil 1-O-Beta-Glucuronide diffusion extracellular to periplasm | Gemfibrozil 1-O-Beta-Glucuronide [extracellular space] <=> Gemfibrozil 1-O-Beta-Glucuronide [periplasm] | several | - | - | -
GMFL_GLCt2pp: Glucuronate transport in via proton symport Gemfibrozil 1-O-Beta-Glucuronide, periplasmatic | Gemfibrozil 1-O-Beta-Glucuronide [periplasm] + H+ [periplasm] => Gemfibrozil 1-O-Beta-Glucuronide [cytosol] + H+ [cytosol] | several | - | - | -
GMFL_MIII_GLCtex: M3 Glucuronide diffusion extracellular to periplasm | M3 Glucuronide [extracellular space] <=> M3 Glucuronide [periplasm] | several | - | - | -
GMFL_MIII_GLCt2pp: Glucuronate transport in via proton symport M3 Glucuronide, periplasmatic | M3 Glucuronide [periplasm] + H+ [periplasm] => M3 Glucuronide [cytosol] + H+ [cytosol] | several | - | - | -
GMFL_MIIItepp: beta-glucuronidase reaction product export Gemfibrozil M3 (Benzoic Acid Metabolite), periplasmatic | Gemfibrozil M3 (Benzoic Acid Metabolite) [cytosol] => Gemfibrozil M3 (Benzoic Acid Metabolite) [periplasm] | several | - | - | -
GMFL_MIIItex: Gemfibrozil M3 (Benzoic Acid Metabolite) diffusion extracellular to periplasm | Gemfibrozil M3 (Benzoic Acid Metabolite) [extracellular space] <=> Gemfibrozil M3 (Benzoic Acid Metabolite) [periplasm] | several | - | - | -
GMFL_MII_GLCtex: M2 Glucuronide diffusion extracellular to periplasm | M2 Glucuronide [extracellular space] <=> M2 Glucuronide [periplasm] | several | - | - | -
GMFL_MII_GLCt2pp: Glucuronate transport in via proton symport M2 Glucuronide, periplasmatic | M2 Glucuronide [periplasm] + H+ [periplasm] => M2 Glucuronide [cytosol] + H+ [cytosol] | several | - | - | -
GMFL_MIItepp: beta-glucuronidase reaction product export Gemfibrozil M2 (Benzyl Alcohol Metabolite), periplasmatic | Gemfibrozil M2 (Benzyl Alcohol Metabolite) [cytosol] => Gemfibrozil M2 (Benzyl Alcohol Metabolite) [periplasm] | several | - | - | -
GMFL_MIItex: Gemfibrozil M2 (Benzyl Alcohol Metabolite) diffusion extracellular to periplasm | Gemfibrozil M2 (Benzyl Alcohol Metabolite) [extracellular space] <=> Gemfibrozil M2 (Benzyl Alcohol Metabolite) [periplasm] | several | - | - | -
GMFL_MI_GLCtex: M1 Glucuronide diffusion extracellular to periplasm | M1 Glucuronide [extracellular space] <=> M1 Glucuronide [periplasm] | several | - | - | -
GMFL_MI_GLCt2pp: Glucuronate transport in via proton symport M1 Glucuronide, periplasmatic | M1 Glucuronide [periplasm] + H+ [periplasm] => M1 Glucuronide [cytosol] + H+ [cytosol] | several | - | - | -
GMFL_MItepp: beta-glucuronidase reaction product export Gemfibrozil M1 (4-Ring Hydroxylated Metabolite), periplasmatic | Gemfibrozil M1 (4-Ring Hydroxylated Metabolite) [cytosol] => Gemfibrozil M1 (4-Ring Hydroxylated Metabolite) [periplasm] | several | - | - | -
GMFL_MItex: Gemfibrozil M1 (4-Ring Hydroxylated Metabolite) diffusion extracellular to periplasm | Gemfibrozil M1 (4-Ring Hydroxylated Metabolite) [extracellular space] <=> Gemfibrozil M1 (4-Ring Hydroxylated Metabolite) [periplasm] | several | - | - | -
GMFLtepp: beta-glucuronidase reaction product export Gemfibrozil, periplasmatic | Gemfibrozil [cytosol] => Gemfibrozil [periplasm] | several | - | - | -
GMFLtex: Gemfibrozil diffusion extracellular to periplasm | Gemfibrozil [extracellular space] <=> Gemfibrozil [periplasm] | several | - | - | -
GSNtex: Guanosine diffusion extracellular to periplasm | Guanosine [extracellular space] <=> Guanosine [periplasm] | several | - | - | -
GSNt2rpp: Guanosine Transport in via Proton Symport Reversible, periplasmatic | Guanosine [periplasm] + H+ [periplasm] <=> Guanosine [cytosol] + H+ [cytosol] | several | - | - | -
GTACMPtex: glucuronide-thiomethyl-acetaminophen conjugate diffusion extracellular to periplasm | glucuronide-thiomethyl-acetaminophen conjugate [extracellular space] <=> glucuronide-thiomethyl-acetaminophen conjugate [periplasm] | several | - | - | -
GTACMPt2pp: Glucuronate transport in via proton symport glucuronide-thiomethyl-acetaminophen conjugate, periplasmatic | glucuronide-thiomethyl-acetaminophen conjugate [periplasm] + H+ [periplasm] => glucuronide-thiomethyl-acetaminophen conjugate [cytosol] + H+ [cytosol] | several | - | - | -
H2Otex: Water diffusion extracellular to periplasm | H2O [extracellular space] <=> H2O [periplasm] | several | - | - | -
H2Otpp: H2O Transport via Diffusion, periplasmatic | H2O [periplasm] <=> H2O [cytosol] | several | - | - | -
H2tdpp: hydrogen transport, periplasmatic | Hydrogen [cytosol] <=> Hydrogen [periplasm] | several | - | - | -
H2tex: Hydrogen diffusion extracellular to periplasm | Hydrogen [extracellular space] <=> Hydrogen [periplasm] | several | - | - | -
HDCAtex: Hexadecanoate (n-C16:0) diffusion extracellular to periplasm | Hexadecanoate (n-C16:0) [extracellular space] <=> Hexadecanoate (n-C16:0) [periplasm] | several | - | - | -
HDCAt2pp: Hexadecanoate transport via proton symport, periplasmatic | H+ [periplasm] + Hexadecanoate (n-C16:0) [periplasm] => H+ [cytosol] + Hexadecanoate (n-C16:0) [cytosol] | several | - | - | -
HEXStex: hexanesulfonate diffusion extracellular to periplasm | hexanesulfonate [extracellular space] <=> hexanesulfonate [periplasm] | several | - | - | -
HEXSabcpp: hexanesulfonate transport via ABC system, periplasmatic | ATP [cytosol] + H2O [cytosol] + hexanesulfonate [periplasm] => ADP [cytosol] + H+ [cytosol] + hexanesulfonate [cytosol] + phosphate [cytosol] | several | - | - | -
HG2abcpp: Mercury (Hg+2) ABC transporter, periplasmatic | ATP [cytosol] + H2O [cytosol] + Hg2+ [cytosol] => ADP [cytosol] + H+ [cytosol] + Hg2+ [periplasm] + phosphate [cytosol] | several | - | - | -
HG2tex: Hg2+ diffusion extracellular to periplasm | Hg2+ [extracellular space] <=> Hg2+ [periplasm] | several | - | - | -
HIS_Ltex: L-histidine diffusion extracellular to periplasm | L-histidine [extracellular space] <=> L-histidine [periplasm] | several | - | - | -
HISCAT1pp: Transport of L-Histidine by Y+ Transporter, periplasmatic | L-histidine [cytosol] <=> L-histidine [periplasm] | several | - | - | -
HISabcpp: L-histidine transport via ABC system, periplasmatic | ATP [cytosol] + H2O [cytosol] + L-histidine [periplasm] => ADP [cytosol] + H+ [cytosol] + L-histidine [cytosol] + phosphate [cytosol] | several | 3.6.3.21 | - | -
HISt2pp: L histidine transport in via proton symport, periplasmatic | H+ [periplasm] + L-histidine [periplasm] => H+ [cytosol] + L-histidine [cytosol] | several | - | - | -
HST_37_DIGLCtex: Hesperetin 3,7-Diglucuronide diffusion extracellular to periplasm | Hesperetin 3,7-Diglucuronide [extracellular space] <=> Hesperetin 3,7-Diglucuronide [periplasm] | several | - | - | -
HST_37_DIGLCt2pp: Glucuronate transport in via proton symport Hesperetin 3 7-Diglucuronide, periplasmatic | H+ [periplasm] + Hesperetin 3,7-Diglucuronide [periplasm] => H+ [cytosol] + Hesperetin 3,7-Diglucuronide [cytosol] | several | - | - | -
HST_3GLC_7Stex: Hesperetin 3-O-Glucuronide 7-Sulfate diffusion extracellular to periplasm | Hesperetin 3-O-Glucuronide 7-Sulfate [extracellular space] <=> Hesperetin 3-O-Glucuronide 7-Sulfate [periplasm] | several | - | - | -
HST_3GLC_7St2pp: Glucuronate transport in via proton symport Hesperetin 3-O-Glucuronide 7-Sulfate, periplasmatic | H+ [periplasm] + Hesperetin 3-O-Glucuronide 7-Sulfate [periplasm] => H+ [cytosol] + Hesperetin 3-O-Glucuronide 7-Sulfate [cytosol] | several | - | - | -
HST_3_GLCtex: Hesperetin 3-O-Glucuronide (Aglycone Of Hesperidin) diffusion extracellular to periplasm | Hesperetin 3-O-Glucuronide (Aglycone Of Hesperidin) [extracellular space] <=> Hesperetin 3-O-Glucuronide (Aglycone Of Hesperidin) [periplasm] | several | - | - | -
HST_3_GLCt2pp: Glucuronate transport in via proton symport Hesperetin 3-O-Glucuronide (Aglycone Of Hesperidin), periplasmatic | H+ [periplasm] + Hesperetin 3-O-Glucuronide (Aglycone Of Hesperidin) [periplasm] => H+ [cytosol] + Hesperetin 3-O-Glucuronide (Aglycone Of Hesperidin) [cytosol] | several | - | - | -
HST_3_GLCtepp: beta-glucuronidase reaction product export Hesperetin 3-O-Glucuronide (Aglycone Of Hesperidin), periplasmatic | Hesperetin 3-O-Glucuronide (Aglycone Of Hesperidin) [cytosol] => Hesperetin 3-O-Glucuronide (Aglycone Of Hesperidin) [periplasm] | several | - | - | -
HST_3_Stepp: beta-glucuronidase reaction product export Hesperetin 3-O-Sulfate, periplasmatic | Hesperetin 3-O-Sulfate [cytosol] => Hesperetin 3-O-Sulfate [periplasm] | several | - | - | -
HST_3_Stex: Hesperetin 3-O-Sulfate diffusion extracellular to periplasm | Hesperetin 3-O-Sulfate [extracellular space] <=> Hesperetin 3-O-Sulfate [periplasm] | several | - | - | -
HST_7GLC_3Stex: Hesperetin 7-O-Glucuronide 3-Sulfate diffusion extracellular to periplasm | Hesperetin 7-O-Glucuronide 3-Sulfate [extracellular space] <=> Hesperetin 7-O-Glucuronide 3-Sulfate [periplasm] | several | - | - | -
HST_7GLC_3St2pp: Glucuronate transport in via proton symport Hesperetin 7-O-Glucuronide 3-Sulfate, periplasmatic | H+ [periplasm] + Hesperetin 7-O-Glucuronide 3-Sulfate [periplasm] => H+ [cytosol] + Hesperetin 7-O-Glucuronide 3-Sulfate [cytosol] | several | - | - | -
HST_7_GLCtex: Hesperetin 7-O-Glucuronide (Aglycone Of Hesperidin) diffusion extracellular to periplasm | Hesperetin 7-O-Glucuronide (Aglycone Of Hesperidin) [extracellular space] <=> Hesperetin 7-O-Glucuronide (Aglycone Of Hesperidin) [periplasm] | several | - | - | -
HST_7_GLCt2pp: Glucuronate transport in via proton symport Hesperetin 7-O-Glucuronide (Aglycone Of Hesperidin), periplasmatic | H+ [periplasm] + Hesperetin 7-O-Glucuronide (Aglycone Of Hesperidin) [periplasm] => H+ [cytosol] + Hesperetin 7-O-Glucuronide (Aglycone Of Hesperidin) [cytosol] | several | - | - | -
HST_7_GLCtepp: beta-glucuronidase reaction product export Hesperetin 7-O-Glucuronide (Aglycone Of Hesperidin), periplasmatic | Hesperetin 7-O-Glucuronide (Aglycone Of Hesperidin) [cytosol] => Hesperetin 7-O-Glucuronide (Aglycone Of Hesperidin) [periplasm] | several | - | - | -
HST_7_Stepp: beta-glucuronidase reaction product export Hesperetin 7-O-Sulfate, periplasmatic | Hesperetin 7-O-Sulfate [cytosol] => Hesperetin 7-O-Sulfate [periplasm] | several | - | - | -
HST_7_Stex: Hesperetin 7-O-Sulfate diffusion extracellular to periplasm | Hesperetin 7-O-Sulfate [extracellular space] <=> Hesperetin 7-O-Sulfate [periplasm] | several | - | - | -
HSTtepp: beta-glucuronidase reaction product export Hesperetin, periplasmatic | Hesperetin [cytosol] => Hesperetin [periplasm] | several | - | - | -
HSTtex: Hesperetin diffusion extracellular to periplasm | Hesperetin [extracellular space] <=> Hesperetin [periplasm] | several | - | - | -
HXANtex: Hypoxanthine diffusion extracellular to periplasm | Hypoxanthine [extracellular space] <=> Hypoxanthine [periplasm] | several | - | - | -
HYXNtipp: Hypoxanthine transport irreversible, periplasmatic | Hypoxanthine [periplasm] => Hypoxanthine [cytosol] | several | - | - | -
Htex: proton diffusion extracellular to periplasm | H+ [extracellular space] <=> H+ [periplasm] | several | - | - | -
IBUPGLUCtex: ibuprofen acyl glucuronide diffusion extracellular to periplasm | ibuprofen acyl glucuronide [extracellular space] <=> ibuprofen acyl glucuronide [periplasm] | several | - | - | -
IBUPGLUCt2pp: Glucuronate transport in via proton symport ibuprofen acyl glucuronide, periplasmatic | H+ [periplasm] + ibuprofen acyl glucuronide [periplasm] => H+ [cytosol] + ibuprofen acyl glucuronide [cytosol] | several | - | - | -
IBUP_Stepp: beta-glucuronidase reaction product export ibuprofen-S, periplasmatic | ibuprofen-S [cytosol] => ibuprofen-S [periplasm] | several | - | - | -
IBUP_Stex: ibuprofen-S diffusion extracellular to periplasm | ibuprofen-S [extracellular space] <=> ibuprofen-S [periplasm] | several | - | - | -
IDON_Ltex: L-Idonate diffusion extracellular to periplasm | L-Idonate [extracellular space] <=> L-Idonate [periplasm] | several | - | - | -
IDONt2rpp: L-idonate transport via proton symport, reversible, periplasmatic | H+ [periplasm] + L-Idonate [periplasm] <=> H+ [cytosol] + L-Idonate [cytosol] | several | 3.6.3 | - | -
ILE_Ltex: L-isoleucine diffusion extracellular to periplasm | L-isoleucine [extracellular space] <=> L-isoleucine [periplasm] | several | - | - | -
ILEabcpp: L-isoleucine transport via ABC system, periplasmatic | ATP [cytosol] + H2O [cytosol] + L-isoleucine [periplasm] => ADP [cytosol] + H+ [cytosol] + L-isoleucine [cytosol] + phosphate [cytosol] | several | - | - | -
ILEt2rpp: L-isoleucine reversible transport via proton symport, periplasmatic | H+ [periplasm] + L-isoleucine [periplasm] <=> H+ [cytosol] + L-isoleucine [cytosol] | several | - | - | -
IMN_GLCtex: Indomethacin Glucuronide diffusion extracellular to periplasm | Indomethacin Glucuronide [extracellular space] <=> Indomethacin Glucuronide [periplasm] | several | - | - | -
IMN_GLCt2pp: Glucuronate transport in via proton symport Indomethacin Glucuronide, periplasmatic | H+ [periplasm] + Indomethacin Glucuronide [periplasm] => H+ [cytosol] + Indomethacin Glucuronide [cytosol] | several | - | - | -
IMNtepp: beta-glucuronidase reaction product export Indomethacin, periplasmatic | Indomethacin [cytosol] => Indomethacin [periplasm] | several | - | - | -
IMNtex: Indomethacin diffusion extracellular to periplasm | Indomethacin [extracellular space] <=> Indomethacin [periplasm] | several | - | - | -
IND3ACtex: indole-3-acetate diffusion extracellular to periplasm | indole-3-acetate [extracellular space] <=> indole-3-acetate [periplasm] | several | - | - | -
IND3ACt2rpp: Indole-3-acetate transport in via proton symport reversible, periplasmatic | H+ [periplasm] + indole-3-acetate [periplasm] <=> H+ [cytosol] + indole-3-acetate [cytosol] | several | - | - | -
INDOLEtex: Indole diffusion extracellular to periplasm | Indole [extracellular space] <=> Indole [periplasm] | several | - | - | -
INDOLEt2rpp: Indole transport via proton symport, reversible, periplasmatic | H+ [periplasm] + Indole [periplasm] <=> H+ [cytosol] + Indole [cytosol] | several | - | - | -
INStex: Inosine diffusion extracellular to periplasm | Inosine [extracellular space] <=> Inosine [periplasm] | several | - | - | -
INSt2pp: Inosine Transport in via Proton Symport, Reversible, periplasmatic | H+ [periplasm] + Inosine [periplasm] <=> H+ [cytosol] + Inosine [cytosol] | several | - | - | -
INV_M1tex: Indanyl Glucuronide M1 diffusion extracellular to periplasm | Indanyl Glucuronide M1 [extracellular space] <=> Indanyl Glucuronide M1 [periplasm] | several | - | - | -
INV_M1t2pp: Glucuronate transport in via proton symport Indanyl Glucuronide M1, periplasmatic | H+ [periplasm] + Indanyl Glucuronide M1 [periplasm] => H+ [cytosol] + Indanyl Glucuronide M1 [cytosol] | several | - | - | -
INVtepp: beta-glucuronidase reaction product export Indinavir, periplasmatic | Indinavir [cytosol] => Indinavir [periplasm] | several | - | - | -
INVtex: Indinavir diffusion extracellular to periplasm | Indinavir [extracellular space] <=> Indinavir [periplasm] | several | - | - | -
ISETACtex: Isethionic acid diffusion extracellular to periplasm | Isethionic acid [extracellular space] <=> Isethionic acid [periplasm] | several | - | - | -
ISETACabcpp: isethionate transport via ABC system, periplasmatic | ATP [cytosol] + H2O [cytosol] + Isethionic acid [periplasm] => ADP [cytosol] + H+ [cytosol] + Isethionic acid [cytosol] + phosphate [cytosol] | several | - | - | -
ISNZDtex: Isoniazid diffusion extracellular to periplasm | Isoniazid [extracellular space] <=> Isoniazid [periplasm] | several | - | - | -
ISNZDppp: Isoniazid permease, periplasmatic | Isoniazid [periplasm] <=> Isoniazid [cytosol] | several | - | - | -
ISOSORBIDE_5MN_GLCtex: Isosorbide 5-Mononitrate 2-Beta-D-Glucuronide diffusion extracellular to periplasm | Isosorbide 5-Mononitrate 2-Beta-D-Glucuronide [extracellular space] <=> Isosorbide 5-Mononitrate 2-Beta-D-Glucuronide [periplasm] | several | - | - | -
ISOSORBIDE_5MN_GLCt2pp: Glucuronate transport in via proton symport Isosorbide 5-Mononitrate 2-Beta-D-Glucuronide, periplasmatic | H+ [periplasm] + Isosorbide 5-Mononitrate 2-Beta-D-Glucuronide [periplasm] => H+ [cytosol] + Isosorbide 5-Mononitrate 2-Beta-D-Glucuronide [cytosol] | several | - | - | -
ISOSORBIDE_5MNtepp: beta-glucuronidase reaction product export Isosorbide 5-Mononitrate, periplasmatic | Isosorbide 5-Mononitrate [cytosol] => Isosorbide 5-Mononitrate [periplasm] | several | - | - | -
ISOSORBIDE_5MNtex: Isosorbide 5-Mononitrate  diffusion extracellular to periplasm | Isosorbide 5-Mononitrate [extracellular space] <=> Isosorbide 5-Mononitrate [periplasm] | several | - | - | -
KPROFEN_GLCtex: Ketoprofen Glucuronide diffusion extracellular to periplasm | Ketoprofen Glucuronide [extracellular space] <=> Ketoprofen Glucuronide [periplasm] | several | - | - | -
KPROFEN_GLCt2pp: Glucuronate transport in via proton symport Ketoprofen Glucuronide, periplasmatic | H+ [periplasm] + Ketoprofen Glucuronide [periplasm] => H+ [cytosol] + Ketoprofen Glucuronide [cytosol] | several | - | - | -
KPROFENtepp: beta-glucuronidase reaction product export Ketoprofen (2-(3-Benzoylphenyl)Propionic Acid), periplasmatic | Ketoprofen (2-(3-Benzoylphenyl)Propionic Acid) [cytosol] => Ketoprofen (2-(3-Benzoylphenyl)Propionic Acid) [periplasm] | several | - | - | -
KPROFENtex: Ketoprofen (2-(3-Benzoylphenyl)Propionic Acid) diffusion extracellular to periplasm | Ketoprofen (2-(3-Benzoylphenyl)Propionic Acid) [extracellular space] <=> Ketoprofen (2-(3-Benzoylphenyl)Propionic Acid) [periplasm] | several | - | - | -
Ktex: potassium diffusion extracellular to periplasm | potassium [extracellular space] <=> potassium [periplasm] | several | - | - | -
Kt1rpp: potassium transport via uniport reversible (facilitated diffusion), periplasmatic | potassium [periplasm] <=> potassium [cytosol] | several | - | - | -
Kt3pp: potassium proton antiporter irreversible, periplasmatic | H+ [periplasm] + potassium [cytosol] => H+ [cytosol] + potassium [periplasm] | several | - | - | -
LACTLtex: Lactulose diffusion extracellular to periplasm | Lactulose [extracellular space] <=> Lactulose [periplasm] | several | - | - | -
LACTLtpp: Lactulose transport via proton symport, periplasmatic | H+ [periplasm] + Lactulose [periplasm] <=> H+ [cytosol] + Lactulose [cytosol] | several | - | - | -
LAC_Dtex: D-lactate diffusion extracellular to periplasm | D-lactate [extracellular space] <=> D-lactate [periplasm] | several | - | - | -
D_LACt2pp: D-Lactate Transport via Proton Symport, periplasmatic | H+ [periplasm] + D-lactate [periplasm] <=> H+ [cytosol] + D-lactate [cytosol] | several | - | - | -
LAC_Ltex: L-lactate diffusion extracellular to periplasm | L-lactate [extracellular space] <=> L-lactate [periplasm] | several | - | - | -
L_LACt2rpp: L-Lactate Reversible Transport via Proton Symport, periplasmatic | H+ [periplasm] + L-lactate [periplasm] <=> H+ [cytosol] + L-lactate [cytosol] | several | - | - | -
LCTStex: Lactose diffusion extracellular to periplasm | Lactose [extracellular space] <=> Lactose [periplasm] | several | - | - | -
LCTSabcpp: lactose transport via ABC system (import), periplasmatic | ATP [cytosol] + H2O [cytosol] + Lactose [periplasm] => ADP [cytosol] + H+ [cytosol] + Lactose [cytosol] + phosphate [cytosol] | several | - | - | -
LCTStpp: Lactose transport via proton symport, periplasmatic | H+ [periplasm] + Lactose [periplasm] <=> H+ [cytosol] + Lactose [cytosol] | several | - | - | -
LCYSTtex: L-cysteate(1-) diffusion extracellular to periplasm | L-cysteate(1-) [extracellular space] <=> L-cysteate(1-) [periplasm] | several | - | - | -
LCYSTabcpp: L-cysteate transport via ABC system, periplasmatic | L-cysteate(1-) [periplasm] + ATP [cytosol] + H2O [cytosol] => L-cysteate(1-) [cytosol] + ADP [cytosol] + H+ [cytosol] + phosphate [cytosol] | several | - | - | -
LEU_Ltex: L-leucine diffusion extracellular to periplasm | L-leucine [extracellular space] <=> L-leucine [periplasm] | several | - | - | -
LEUabcpp: L-leucine transport via ABC system, periplasmatic | ATP [cytosol] + H2O [cytosol] + L-leucine [periplasm] => ADP [cytosol] + H+ [cytosol] + L-leucine [cytosol] + phosphate [cytosol] | several | - | - | -
LEUt2rpp: L-leucine reversible transport via proton symport, periplasmatic | H+ [periplasm] + L-leucine [periplasm] <=> H+ [cytosol] + L-leucine [cytosol] | several | - | - | -
LST4EXPtepp: beta-glucuronidase reaction product export Losartan-E3174/ losartan-M6, periplasmatic | Losartan-E3174/ losartan-M6 [cytosol] => Losartan-E3174/ losartan-M6 [periplasm] | several | - | - | -
LST4EXPtex: Losartan-E3174/ losartan-M6 diffusion extracellular to periplasm | Losartan-E3174/ losartan-M6 [extracellular space] <=> Losartan-E3174/ losartan-M6 [periplasm] | several | - | - | -
LSTN1GLUCtex: Losartan-N1-glucuronide diffusion extracellular to periplasm | Losartan-N1-glucuronide [extracellular space] <=> Losartan-N1-glucuronide [periplasm] | several | - | - | -
LSTN1GLUCt2pp: Glucuronate transport in via proton symport Losartan-N1-glucuronide, periplasmatic | H+ [periplasm] + Losartan-N1-glucuronide [periplasm] => H+ [cytosol] + Losartan-N1-glucuronide [cytosol] | several | - | - | -
LSTNM4tex: Losartan-M4 (glucuronide derivative) diffusion extracellular to periplasm | Losartan-M4 (glucuronide derivative) [extracellular space] <=> Losartan-M4 (glucuronide derivative) [periplasm] | several | - | - | -
LSTNM4t2pp: Glucuronate transport in via proton symport Losartan-M4 (glucuronide derivative), periplasmatic | H+ [periplasm] + Losartan-M4 (glucuronide derivative) [periplasm] => H+ [cytosol] + Losartan-M4 (glucuronide derivative) [cytosol] | several | - | - | -
LSTNM7tex: Losartan-N2-glucuronide / Losartan-M7 diffusion extracellular to periplasm | Losartan-N2-glucuronide / Losartan-M7 [extracellular space] <=> Losartan-N2-glucuronide / Losartan-M7 [periplasm] | several | - | - | -
LSTNM7t2pp: Glucuronate transport in via proton symport Losartan-N2-glucuronide / Losartan-M7, periplasmatic | H+ [periplasm] + Losartan-N2-glucuronide / Losartan-M7 [periplasm] => H+ [cytosol] + Losartan-N2-glucuronide / Losartan-M7 [cytosol] | several | - | - | -
LSTNtepp: beta-glucuronidase reaction product export Losartan, periplasmatic | Losartan [cytosol] => Losartan [periplasm] | several | - | - | -
LSTNtex: Losartan diffusion extracellular to periplasm | Losartan [extracellular space] <=> Losartan [periplasm] | several | - | - | -
MALTHXtex: Maltohexaose diffusion extracellular to periplasm | Maltohexaose [extracellular space] <=> Maltohexaose [periplasm] | several | - | - | -
MALTHXabcpp: maltohexaose transport via ABC system, periplasmatic | ATP [cytosol] + H2O [cytosol] + Maltohexaose [periplasm] => ADP [cytosol] + H+ [cytosol] + Maltohexaose [cytosol] + phosphate [cytosol] | several | - | - | -
MALTTRtex: maltotriose diffusion extracellular to periplasm | maltotriose [extracellular space] <=> maltotriose [periplasm] | several | - | - | -
MALTTRabcpp: Maltotriose transport via ABC system, periplasmatic | ATP [cytosol] + H2O [cytosol] + maltotriose [periplasm] => ADP [cytosol] + H+ [cytosol] + maltotriose [cytosol] + phosphate [cytosol] | several | 3.6.3 | - | -
MALTtex: Maltose diffusion extracellular to periplasm | Maltose [extracellular space] <=> Maltose [periplasm] | several | - | - | -
MALTabcpp: maltose transport via ABC system, periplasmatic | ATP [cytosol] + H2O [cytosol] + Maltose [periplasm] => ADP [cytosol] + H+ [cytosol] + Maltose [cytosol] + phosphate [cytosol] | several | 3.6.3.19 | - | -
MALTptspp: maltose transport via PEP:Pyr PTS, periplasmatic | Maltose [periplasm] + Phosphoenolpyruvate [cytosol] => Maltose 6-phosphate [cytosol] + Pyruvate [cytosol] | several | - | - | -
MAL_Ltex: (S)-malate(2-) diffusion extracellular to periplasm | L-malate [extracellular space] <=> L-malate [periplasm] | several | - | - | -
MALt2_2pp: Malate transport via proton symport (2 H), periplasmatic | 2 H+ [periplasm] + L-malate [periplasm] => 2 H+ [cytosol] + L-malate [cytosol] | several | - | - | -
MAN6Ptex: D-Mannose 6-phosphate diffusion extracellular to periplasm | D-Mannose 6-phosphate [extracellular space] <=> D-Mannose 6-phosphate [periplasm] | several | - | - | -
MAN6Pt6_2pp: Mannose-6-phosphate transport via phosphate antiport, periplasmatic | D-Mannose 6-phosphate [periplasm] + 2 phosphate [cytosol] => D-Mannose 6-phosphate [cytosol] + 2 phosphate [periplasm] | several | - | - | -
MANTRtex: mannotriose (beta-1,4) diffusion extracellular to periplasm | mannotriose (beta-1,4) [extracellular space] <=> mannotriose (beta-1,4) [periplasm] | several | - | - | -
MANTRabcpp: mannotriose transport via ABC transporter, periplasmatic | ATP [cytosol] + H2O [cytosol] + mannotriose (beta-1,4) [periplasm] => ADP [cytosol] + H+ [cytosol] + mannotriose (beta-1,4) [cytosol] + phosphate [cytosol] | several | - | - | -
MANtex: D-Mannose diffusion extracellular to periplasm | D-Mannose [extracellular space] <=> D-Mannose [periplasm] | several | - | - | -
MANabcpp: mannose transport via ABC transporter, periplasmatic | ATP [cytosol] + H2O [cytosol] + D-Mannose [periplasm] => ADP [cytosol] + H+ [cytosol] + D-Mannose [cytosol] + phosphate [cytosol] | several | - | - | -
MANptspp: D-mannose transport via PEP:Pyr PTS, periplasmatic | D-Mannose [periplasm] + Phosphoenolpyruvate [cytosol] => D-Mannose 6-phosphate [cytosol] + Pyruvate [cytosol] | several | - | - | -
MDZGLCtex: Midazolam-Glucuronide diffusion extracellular to periplasm | Midazolam-Glucuronide [extracellular space] <=> Midazolam-Glucuronide [periplasm] | several | - | - | -
MDZGLCt2pp: Glucuronate transport in via proton symport Midazolam-glucuronide, periplasmatic | H+ [periplasm] + Midazolam-Glucuronide [periplasm] => H+ [cytosol] + Midazolam-Glucuronide [cytosol] | several | - | - | -
MDZ_GLCtex: Midazolam Glucuronide diffusion extracellular to periplasm | Midazolam Glucuronide [extracellular space] <=> Midazolam Glucuronide [periplasm] | several | - | - | -
MDZ_GLCt2pp: Glucuronate transport in via proton symport Midazolam Glucuronide, periplasmatic | H+ [periplasm] + Midazolam Glucuronide [periplasm] => H+ [cytosol] + Midazolam Glucuronide [cytosol] | several | - | - | -
MDZtepp: beta-glucuronidase reaction product export Midazolam, periplasmatic | Midazolam [cytosol] => Midazolam [periplasm] | several | - | - | -
MDZtex: Midazolam diffusion extracellular to periplasm | Midazolam [extracellular space] <=> Midazolam [periplasm] | several | - | - | -
MEOHtex: methanol diffusion extracellular to periplasm | methanol [extracellular space] <=> methanol [periplasm] | several | - | - | -
MEOHt2pp: Methanol Diffusion, periplasmatic | methanol [periplasm] <=> methanol [cytosol] | several | - | - | -
METALAtex: L-methionyl-L-alanine diffusion extracellular to periplasm | L-methionyl-L-alanine [extracellular space] <=> L-methionyl-L-alanine [periplasm] | several | - | - | -
METALAabcpp: L-methionyl-L-alanine transport via ABC system, periplasmatic | ATP [cytosol] + H2O [cytosol] + L-methionyl-L-alanine [periplasm] => ADP [cytosol] + H+ [cytosol] + L-methionyl-L-alanine [cytosol] + phosphate [cytosol] | several | - | - | -
METSOX_R_Ltex: L-methionine-R-sulfoxide diffusion extracellular to periplasm | L-methionine-R-sulfoxide [extracellular space] <=> L-methionine-R-sulfoxide [periplasm] | several | - | - | -
METSOX2abcpp: L-methionine R-oxide transport via ABC system, periplasmatic | ATP [cytosol] + H2O [cytosol] + L-methionine-R-sulfoxide [periplasm] => ADP [cytosol] + H+ [cytosol] + L-methionine-R-sulfoxide [cytosol] + phosphate [cytosol] | several | - | - | -
METSOX_S_Ltex: L-Methionine Sulfoxide diffusion extracellular to periplasm | L-Methionine Sulfoxide [extracellular space] <=> L-Methionine Sulfoxide [periplasm] | several | - | - | -
METSOX1abcpp: L-methionine S-oxide transport via ABC system, periplasmatic | ATP [cytosol] + H2O [cytosol] + L-Methionine Sulfoxide [periplasm] => ADP [cytosol] + H+ [cytosol] + L-Methionine Sulfoxide [cytosol] + phosphate [cytosol] | several | - | - | -
MET_Dtex: D-Methionine diffusion extracellular to periplasm | D-Methionine [extracellular space] <=> D-Methionine [periplasm] | several | - | - | -
METDabcpp: D-methionine transport via ABC system, periplasmatic | ATP [cytosol] + H2O [cytosol] + D-Methionine [periplasm] => ADP [cytosol] + H+ [cytosol] + D-Methionine [cytosol] + phosphate [cytosol] | several | - | - | -
MET_Ltex: L-methionine diffusion extracellular to periplasm | L-methionine [extracellular space] <=> L-methionine [periplasm] | several | - | - | -
METabcpp: L-methionine transport via ABC system, periplasmatic | ATP [cytosol] + H2O [cytosol] + L-methionine [periplasm] => ADP [cytosol] + H+ [cytosol] + L-methionine [cytosol] + phosphate [cytosol] | several | - | - | -
MG2tex: magnesium diffusion extracellular to periplasm | magnesium [extracellular space] <=> magnesium [periplasm] | several | - | - | -
MG2abcpp: magnesium transport via ABC system, periplasmatic | ATP [cytosol] + H2O [cytosol] + magnesium [periplasm] => ADP [cytosol] + H+ [cytosol] + magnesium [cytosol] + phosphate [cytosol] | several | - | - | -
MGt5pp: magnesium transport in/out via permease (no H+), periplasmatic | magnesium [cytosol] <=> magnesium [periplasm] | several | - | - | -
MISO_GLCtex: Misonidazole Glucuronide diffusion extracellular to periplasm | Misonidazole Glucuronide [extracellular space] <=> Misonidazole Glucuronide [periplasm] | several | - | - | -
MISO_GLCt2pp: Glucuronate transport in via proton symport Misonidazole Glucuronide, periplasmatic | H+ [periplasm] + Misonidazole Glucuronide [periplasm] => H+ [cytosol] + Misonidazole Glucuronide [cytosol] | several | - | - | -
MISOtepp: beta-glucuronidase reaction product export Misonidazole, periplasmatic | Misonidazole [cytosol] => Misonidazole [periplasm] | several | - | - | -
MISOtex: Misonidazole diffusion extracellular to periplasm | Misonidazole [extracellular space] <=> Misonidazole [periplasm] | several | - | - | -
MK8tpp: Menaquinone Secretion/ Uptake (Menaquinone 8), periplasmatic | Menaquinone 8 [cytosol] <=> Menaquinone 8 [periplasm] | several | - | - | -
MQN8tex: Menaquinone 8 diffusion extracellular to periplasm | Menaquinone 8 [extracellular space] <=> Menaquinone 8 [periplasm] | several | - | - | -
MN2tex: Mn2+ diffusion extracellular to periplasm | Mn2+ [extracellular space] <=> Mn2+ [periplasm] | several | - | - | -